Taurine and hypotaurine metabolism - Mycobacterium sp. KMS
KEGG pathway mkm00430
Organism: Mycobacterium sp. KMS (Prokaryotes > Bacteria > Actinomycetota > Mycobacterium)
Projected from a reference pathway through KEGG orthologs, so not all of it need apply to this organism.
Class: Metabolism > Metabolism of other amino acids

## Phosphate acetyltransferase-acetate kinase pathway, acetyl-CoA => acetate (module M00579, complete in this genome)
Step 1: Acetyl-CoA <=> Acetyl phosphate. Acetyl-CoA + Orthophosphate <=> CoA + Acetyl phosphate (R00230, EC 2.3.1.8). Catalysed by phosphate acetyltransferase: Mkms_0549.
Step 2: Acetyl phosphate <=> Acetate. ATP + Acetate <=> ADP + Acetyl phosphate (R00315, EC 2.7.2.1). Catalysed by acetate kinase: Mkms_0550.

## Further reactions
L-Cysteate => Taurine. L-Cysteate <=> Taurine + CO2 (R01682, EC 4.1.1.15). Catalysed by glutamate decarboxylase: Mkms_1162.
2-Oxoglutarate + Taurine => L-Glutamate + Sulfoacetaldehyde. Taurine + 2-Oxoglutarate <=> Sulfoacetaldehyde + L-Glutamate (R01684, EC 2.6.1.55). Catalysed by taurine---2-oxoglutarate transaminase: Mkms_0357.
L-Glutamate => 2-Oxoglutarate. L-Glutamate + NAD+ + H2O <=> 2-Oxoglutarate + Ammonia + NADH + H+ (R00243, EC 1.4.1.2). Catalysed by glutamate dehydrogenase: Mkms_3687.
Taurine => 5-L-Glutamyl-taurine. (5-L-Glutamyl)-peptide + Taurine <=> Peptide + 5-L-Glutamyl-taurine (R01687, EC 2.3.2.2). Catalysed by gamma-glutamyltranspeptidase / glutathione hydrolase: Mkms_0889, Mkms_2441.
L-Alanine <=> Pyruvate. L-Alanine + NAD+ + H2O <=> Pyruvate + Ammonia + NADH + H+ (R00396, EC 1.4.1.1). Catalysed by alanine dehydrogenase: Mkms_2150.
3-Sulfino-L-alanine => Hypotaurine. 3-Sulfino-L-alanine <=> Hypotaurine + CO2 (R02466, EC 4.1.1.15). Catalysed by glutamate decarboxylase: Mkms_1162.

## Modules complete in this genome
Phosphate acetyltransferase-acetate kinase pathway, acetyl-CoA => acetate (M00579)
